Galactose metabolism - Bacillus thuringiensis serovar chinensis CT-43
KEGG pathway btc00052
Organism: Bacillus thuringiensis serovar chinensis CT-43 (Prokaryotes > Bacteria > Bacilli > Bacillus)
Genes are placed on KEGG's reference pathway by orthology. The organism may not use every step.
Class: Metabolism > Carbohydrate metabolism

Reactions:
UDP-alpha-D-galactose <=> UDP-glucose. UDP-glucose <=> UDP-alpha-D-galactose (R00291, EC 5.1.3.2). Catalysed by UDP-glucose 4-epimerase: CT43_CH0258, galE_2 (CT43_CH5299), galE_1 (CT43_CH5491).
D-Tagatose 6-phosphate <=> D-Tagatose 1,6-bisphosphate. D-Tagatose 6-phosphate + ATP <=> D-Tagatose 1,6-bisphosphate + ADP (R03236, EC 2.7.1.11). Catalysed by 6-phosphofructokinase 1: pfkA (CT43_CH4619).
D-Tagatose 6-phosphate <=> D-Tagatose 1,6-bisphosphate. CTP + D-Tagatose 6-phosphate <=> CDP + D-Tagatose 1,6-bisphosphate (R03237, EC 2.7.1.11). Catalysed by 6-phosphofructokinase 1: pfkA.
D-Tagatose 6-phosphate <=> D-Tagatose 1,6-bisphosphate. UTP + D-Tagatose 6-phosphate <=> UDP + D-Tagatose 1,6-bisphosphate (R03238, EC 2.7.1.11). Catalysed by 6-phosphofructokinase 1: pfkA.
D-Tagatose 6-phosphate <=> D-Tagatose 1,6-bisphosphate. ITP + D-Tagatose 6-phosphate <=> IDP + D-Tagatose 1,6-bisphosphate (R03239, EC 2.7.1.11). Catalysed by 6-phosphofructokinase 1: pfkA.
alpha-D-Glucose <=> alpha-D-Glucose 6-phosphate. ATP + alpha-D-Glucose <=> ADP + alpha-D-Glucose 6-phosphate (R01786, EC 2.7.1.2). Catalysed by glucokinase: glcK (CT43_CH4279).
Sucrose => D-Glucose + D-Fructose. Sucrose + H2O <=> D-Fructose + D-Glucose (R00801, EC 3.2.1.10, 3.2.1.20, 3.2.1.26). Catalysed by oligo-1,6-glucosidase: malL (CT43_CH4022); alpha-glucosidase: CT43_CH0357; beta-fructofuranosidase: CT43_CH0728.
Raffinose => Melibiose. Raffinose + H2O <=> Melibiose + D-Fructose (R02410, EC 3.2.1.26). Catalysed by beta-fructofuranosidase: CT43_CH0728.
Stachyose => D-Gal alpha 1->6D-Gal alpha 1->6D-Glucose. Stachyose + H2O <=> D-Gal alpha 1->6D-Gal alpha 1->6D-Glucose + D-Fructose (R03635, EC 3.2.1.26). Catalysed by beta-fructofuranosidase: CT43_CH0728.
D-Glucose 1-phosphate <=> UDP-glucose. UTP + D-Glucose 1-phosphate <=> Diphosphate + UDP-glucose (R00289, EC 2.7.7.9). Catalysed by UTP--glucose-1-phosphate uridylyltransferase: gtaB (CT43_CH4921), galU (CT43_CH5313).
D-Glucose 1-phosphate <=> alpha-D-Glucose 6-phosphate (R00959, EC 5.4.2.2). Catalysed by phosphoglucomutase: CT43_CH4922.
